One subsystem of MGYG000317366.gff (ParkinsonLab/ChickenGIT_modeling), a genome-scale metabolic model of an organism or community that the file does not name: 4 reactions and 2 genes.

reaction | equation | compartment | EC | gene rule | PMID
5,10-methylenetetrahydrofolate:NADP+ oxidoreductase | NADP + 5-10-Methylenetetrahydrofolate <=> NADPH + 5-10-Methenyltetrahydrofolate | cytosol | 1.5.1.5 | MGYG000317366_25_12483_11656 | -
5,10-Methenyltetrahydrofolate 5-hydrolase(decyclizing) | H2O + 5-10-Methenyltetrahydrofolate <=> H+ + 10-Formyltetrahydrofolate | cytosol | 3.5.4.9 | MGYG000317366_25_12483_11656 | -
5,10-Methylenetetrahydrofolate:dUMP C-methyltransferase | 5-10-Methylenetetrahydrofolate + dUMP => dTMP + Dihydrofolate | cytosol | 2.1.1.45 | MGYG000317366_20_14287_13472 | -
TMDSf | 5-10-Methylenetetrahydrofolate + dUMP + FMNH2 <=> H+ + Tetrahydrofolate + dTMP + FMN | cytosol | 2.1.1.45 | MGYG000317366_20_14287_13472 | -

Subsystem: N10-formyl-tetrahydrofolate biosynthesis